S65_minglc_871_04-11-2021 (andreas-wagner-uzh/community-assembly-2022): Pantothenate and CoA biosynthesis
Organism: an organism or community that the file does not name
5 reactions.
The model file names no subsystems; reactions are grouped by the subsystem or pathway that their identifiers have in BiGG, VMH, KEGG or MetaCyc, so a group may be only a fragment of its pathway.

reaction | equation | compartment | EC | gene rule | PMID
R00006: 2-Acetolactate pyruvate-lyase (carboxylating) | 2 Pyruvate => CO2 + ALCTT | cytosol | - | - | -
R03051: 2,3-Dihydroxy-3-methylbutanoate:NADP+ oxidoreductase (isomerizing) | NADPH + H+ + ALCTT => NADP + 2,3-Dihydroxy-isovalerate | cytosol | - | - | -
R01209: 2,3-Dihydroxy-3-methylbutanoate hydro-lyase | 2,3-Dihydroxy-isovalerate => H2O + 3mob | cytosol | - | - | -
R02474: Pantothenate amidohydrolase | H2O + pnto-R => ala-B + pant-R | cytosol | - | - | -
R04230: (R)-4'-Phosphopantothenate:L-cysteine ligase | ATP + L-Cysteine + 4-phosphopantothenate => PPi + AMP + (R)-4'-Phosphopantothenoyl-L-cysteine | cytosol | - | - | -